Aminobenzoate degradation in Klebsiella pneumoniae subsp pneumoniae KPNIH23
Subsystem of AGORA2 Klebsiella pneumoniae subsp pneumoniae KPNIH23, a genome-scale metabolic model of Klebsiella pneumoniae subsp pneumoniae KPNIH23, version 2.01. It holds 9 reactions and 18 genes.
Reactions are grouped by the subsystem they have in other AGORA2 strains.

- 4-hydroxybenzoate + H+ <=> CO2 + Phenol in the cytoplasm. 4 hydroxybenzoate carboxy lyase phenol forming, encoded by KPNIH23_RS21260.
- Aryl dialkyl phosphate + H2O <=> Dialkyl phosphate + H+ + Phenol in the cytoplasm. Aryl dialkyl phosphate hydrolase, encoded by WP_002923203.1 or KPNIH23_RS03745.
- 4-nitrophenyl phosphate(2-) + H2O => H+ + phosphate + 4-Hydroxynitrobenzene, p-Nitrophenol in the cytoplasm. 4-Nitrophenyl phosphate phosphohydrolase (EC 3.1.3.1, 3.1.3.2, 3.1.3.41), encoded by WP_004232385.1 or WP_002904854.1 or KPNIH23_RS23940 or WP_002902516.1 or WP_002904861.1 or WP_002895889.1 or WP_004151530.1.
- anthranilate + ATP <=> N-Adenylylanthranilate + Diphosphate in the cytoplasm. ATP:anthranilate N-adenylyltransferase, encoded by KPNIH23_RS04595 or WP_032441148.1.
- 4-Aminobenzoate + 2 H+ + NADPH + O2 => 4-Aminophenol + CO2 + H2O + NADP+ in the cytoplasm. 4-aminobenzoate,NADPH:oxygen oxidoreductase (1-hydroxylating, decarboxylating), encoded by KPNIH23_RS09615 or WP_002887467.1.
- 4-Aminobenzoate + 2 H+ + NADH + O2 => 4-Aminophenol + CO2 + H2O + NAD+ in the cytoplasm. 4-aminobenzoate,NADH:oxygen oxidoreductase (1-hydroxylating, decarboxylating), encoded by KPNIH23_RS09615 or WP_002887467.1.
- Benzamide + H2O => benzoate + Ammonium in the cytoplasm. Acylamide aminohydrolase (EC 3.5.1.4), encoded by KPNIH23_RS21070 or KPNIH23_RS18145.
- Digallate + H2O <=> 2 Gallate + H+ in the cytoplasm. Digallate acylhydrolase, encoded by WP_004151556.1.
- Dihydrophloroglucinol + H2O <=> 3-Hydroxy-5-oxohexanoate + H+ in the cytoplasm. Dihydrophloroglucinol hydrolase, encoded by KPNIH23_RS26190.